One subsystem of KBase model GCF_000009045.1, a genome-scale metabolic model of Bacillus subtilis subsp. subtilis str. 168: 4 reactions and 5 genes.
The model file names no subsystems; reactions are grouped by the subsystem or pathway that their identifiers have in BiGG, VMH, KEGG or MetaCyc, so a group may be only a fragment of its pathway.

- NAD + (R)-3-Hydroxybutanoate ⇌ NADH + H+ + Acetoacetate in the cytosol. (R)-3-Hydroxybutanoate:NAD+ oxidoreductase (EC 1.1.1.30), encoded by yxjF [BSU38970].
- Succinyl-CoA + Acetoacetate ⇌ Succinate + Acetoacetyl-CoA in the cytosol. succinyl-CoA:acetoacetate CoA-transferase (EC 2.8.3.5), encoded by scoB [BSU38980] or scoA [BSU38990].
- H2O + Acetyl-CoA + Acetoacetyl-CoA → CoA + H+ + HMG-CoA in the cytosol. acetyl-CoA:acetoacetyl-CoA C-acetyltransferase (thioester-hydrolysing, carboxymethyl-forming) (EC 2.3.3.10, 4.1.3.5), encoded by pksG [BSU17150].
- HMG-CoA ⇌ Acetyl-CoA + Acetoacetate in the cytosol. (S)-3-hydroxy-3-methylglutaryl-CoA acetoacetate-lyase (acetyl-CoA-forming) (EC 4.1.3.4), encoded by ldeG [BSU18230].

Genes: pksG, scoB, scoA, yxjF, ldeG

Subsystem: Synthesis and degradation of ketone bodies